A KEGG organism pathway
Organism: Xanthomonas graminis (Prokaryotes > Bacteria > other Gammaproteobacteria > Xanthomonas)
Genes are placed on KEGG's reference pathway by orthology. The organism may not use every step.
Only part of this genome's gene assignments is listed here.

## Reaction sequence 1
1) Nitrate => Nitrite. Nitrite + Acceptor + H2O <=> Nitrate + Reduced acceptor (R00798, EC 1.7.99.-). Catalysed by assimilatory nitrate reductase catalytic subunit: KFS84_17880.
2) Nitrite => Ammonia. Ammonia + 3 NAD+ + 2 H2O <=> Nitrite + 3 NADH + 3 H+ (R00787, EC 1.7.1.4). Catalysed by nitrite reductase [NAD(P)H] small subunit: nirD (KFS84_17885); nitrite reductase [NAD(P)H] large subunit: nirB (KFS84_17890). Alternatively: Ammonia + 3 NADP+ + 2 H2O <=> Nitrite + 3 NADPH + 3 H+ (R00789, EC 1.7.1.4). Catalysed by nitrite reductase [NAD(P)H] small subunit: nirD; nitrite reductase [NAD(P)H] large subunit: nirB.

Name of this pathway: Nitrogen cycle - Xanthomonas graminis
KEGG pathway xgm01310
Class: Pathway map

This map is essentially the same as map00910 Nitrogen metabolism, but an emphasis here is how chemical compounds are transformed as a biogeochemical cycle and how different microorganisms are involved in specific transformation processes represented by KEGG module M numbers. They include: nitrogen fixation of converting atmospheric nitrogen to ammonia by diazotrophs, such as Rhizobium and Klebsiella, nitrification or oxidation of ammonia to nitrite and nitrate by denitrifying bacteria, such as Nitrosospira, denitrification or reduction of nitrate ultimately to molecular nitrogen by denitrifying bacteria, such as Pseudomonas, dissimilatory nitrate reduction from nitrate to ammonia by many bacteria including Enterobacteria, and annamox or anaerobic ammonium oxidation for conversion of nitrite and ammonium ion directly to molecular nitrogen by certain Planctomycetota. In the nitrogen cycle, eukaryotes are involved only in the energy-consuming assimilatory nitrate reduction. More details of organism groups responsible for each transformation step can be viewed from Taxonomy mapping.

## Modules complete in this genome
  Assimilatory nitrate reduction, nitrate => ammonia (M00531)
